Ethylbenzene degradation in Brevibacillus brevis (strain 47 / JCM 6285 / NBRC 100599)
Subsystem of Path2Models BMID000000140678, a genome-scale metabolic model of Brevibacillus brevis (strain 47 / JCM 6285 / NBRC 100599). It holds 1 reaction and 1 gene.
The model assigns no subsystems; reactions are grouped by the KEGG pathway of their KEGG reaction, so a group may be only a fragment of its pathway. Arrows are two-way because the pipeline did not curate directions.

1. R05506, EC 2.3.1.-, 2.3.1.16
   CoA + 3-oxo-3-phenylpropionyl-CoA ⇌ acetyl-CoA(4-) + benzoyl-CoA  (intracellular)
   Genes: BBR47_48980